Pathway: Carbon fixation pathways in prokaryotes - Cobetia sp. UIB-001
KEGG pathway cobu00720
Organism: Cobetia sp. UIB-001 (Prokaryotes > Bacteria > other Gammaproteobacteria > Cobetia)
Genes are placed on KEGG's reference pathway by orthology. The organism may not use every step.
Only part of this genome's gene assignments is listed here.
Class: Metabolism > Energy metabolism

Reactions:
- Acetyl-CoA => Malonyl-CoA. ATP + Acetyl-CoA + HCO3- <=> ADP + Orthophosphate + Malonyl-CoA (R00742, EC 6.4.1.2). Catalysed by acetyl-CoA carboxylase, biotin carboxylase subunit: accC (HA399_04065).
- Succinate => Succinyl-CoA. ATP + Succinate + CoA <=> ADP + Orthophosphate + Succinyl-CoA (R00405, EC 6.2.1.5). Catalysed by succinyl-CoA synthetase alpha subunit: sucD (HA399_02580); succinyl-CoA synthetase beta subunit: sucC (HA399_02575).
- 2-Oxoglutarate => Isocitrate. Isocitrate + NADP+ <=> 2-Oxoglutarate + CO2 + NADPH + H+ (R00267, EC 1.1.1.42). Catalysed by isocitrate dehydrogenase: icd (HA399_13520).
- Isocitrate => cis-Aconitate. Isocitrate <=> cis-Aconitate + H2O (R01900, EC 4.2.1.3). Catalysed by aconitate hydratase 2 / 2-methylisocitrate dehydratase: acnB (HA399_12320).
- cis-Aconitate => Citrate. Citrate <=> cis-Aconitate + H2O (R01325, EC 4.2.1.3). Catalysed by aconitate hydratase 2 / 2-methylisocitrate dehydratase: acnB.
- 10-Formyltetrahydrofolate => 5,10-Methenyltetrahydrofolate. 5,10-Methenyltetrahydrofolate + H2O <=> 10-Formyltetrahydrofolate + H+ (R01655, EC 3.5.4.9). Catalysed by methylenetetrahydrofolate dehydrogenase (NADP+) / methenyltetrahydrofolate cyclohydrolase: folD (HA399_12275).
- 5,10-Methenyltetrahydrofolate => 5,10-Methylenetetrahydrofolate. 5,10-Methylenetetrahydrofolate + NADP+ <=> 5,10-Methenyltetrahydrofolate + NADPH (R01220, EC 1.5.1.5). Catalysed by methylenetetrahydrofolate dehydrogenase (NADP+) / methenyltetrahydrofolate cyclohydrolase: folD.
